1768.39 (emmamglass/ProbioticsAndWomensHealth): Lysine biosynthesis
Organism: Mycobacterium kansasii
11 reactions and 29 genes.
The model file names no subsystems; reactions are grouped by the subsystem or pathway that their identifiers have in BiGG, VMH, KEGG or MetaCyc, so a group may be only a fragment of its pathway.
Gene identifiers with a prefix, such as mkn:MKAN_07065, appear to be sequence matches in KEGG and can belong to other species.

1. Succinyl-Coa:2,3,4,5-Tetrahydropyridine-2,6-Dicarboxylate N-Succinyltransferase, EC 2.3.1.117
   Succinyl-CoA + tetrahydrodipicolinate + H2O <=> N-Succinyl-L-2-amino-6-oxopimelate + CoA  (cytosol)
   Genes: mkn:MKAN_07065 or slau:SLA_1436

2. N-Succinyl-L-2,6-Diaminoheptanedioate:2-Oxoglutarate Amino-Transferase, EC 2.6.1.17
   2-Oxoglutarate + N-Succinyl-L-2,6-diaminopimelate <=> L-Glutamate + N-Succinyl-L-2-amino-6-oxopimelate  (cytosol)
   Genes: mkn:MKAN_28200 or mkn:MKAN_09640 or crd:CRES_0728

3. 2-Aminoadipic Aminotransferase, EC 2.6.1.39
   2-Oxoglutarate + L-2-Aminoadipate <=> 2-Oxoadipate + L-Glutamate  (cytosol)
   Genes: sus:Acid_0291 or sgb:WQO_12230 or kbs:EPA93_25850 or mas:Mahau_2250

4. N-Succinyl-LL-2,6-diaminoheptanedioate amidohydrolase, EC 3.5.1.18
   N-Succinyl-L-2,6-diaminopimelate + H2O <=> LL-2,6-Diaminopimelate + Succinate  (cytosol)
   Genes: mkn:MKAN_07060 or hgi:ABY42_18025 or sgg:SGGBAA2069_c18030

5. DAPE, EC 5.1.1.7
   LL-2,6-Diaminopimelate <=> meso-2,6-Diaminopimelate  (cytosol)
   Genes: mkn:MKAN_25250

6. DAP-decarboxylase, EC 4.1.1.20
   meso-2,6-Diaminopimelate + H+ => L-Lysine + CO2  (cytosol)
   Genes: nml:Namu_3879 or mkn:MKAN_08485 or caer:CSV91_01285 or alo:CRK58265 or odi:ODI_R2449 or mkn:MKAN_06420

7. N6-(L-1,3-Dicarboxypropyl)-L-Lysine:Nad+ Oxidoreductase (L-Lysine-Forming), EC 1.5.1.7
   Saccharopine + H2O + NAD <=> NADH + 2-Oxoglutarate + L-Lysine + H+  (cytosol)
   Genes: msm:MSMEG_4632 or dal:Dalk_4525

8. Udp-N-Acetylmuramoyl-L-Alanyl-D-Glutamate:(L)-Meso-2,6-Diaminoheptanedioate Gamma-Ligase (Adp-Forming), EC 6.3.2.13
   ATP + meso-2,6-Diaminopimelate + UDP-N-acetylmuramoyl-L-alanyl-D-glutamate => UDP-N-acetylmuramoyl-L-alanyl-D-gamma-glutamyl-meso-2-6-diaminopimelate + ADP + Phosphate + H+  (cytosol)
   Genes: mkn:MKAN_02715

9. UDP-N-acetylmuramoyl-L-alanyl-D-glutamyl-meso-2,6-diaminopimeloyl-D-alanyl-D-alanine synthetase, EC 6.3.2.10, 6.3.2.15
   ATP + Ala-Ala + UDP-N-acetylmuramoyl-L-alanyl-D-gamma-glutamyl-meso-2-6-diaminopimelate <=> ADP + Phosphate + H+ + UDP-N-acetylmuramoyl-L-alanyl-D-glutamyl-6-carboxy-L-lysyl-D-alanyl- D-alanine  (cytosol)
   Genes: dsf:UWK_01734 or halk:CUU95_12670 or mkn:MKAN_02710 or hmo:HM1_1592 or net:Neut_0908

10. (S)-2,3,4,5-tetrahydropyridine-2,6-dicarboxylate:NAD(P)+ oxidoreductase, EC 1.3.1.26
   NAD + tetrahydrodipicolinate <=> Dihydrodipicolinate + NADH + H+  (cytosol)
   Genes: mkn:MKAN_24990 or mkn:MKAN_25005

11. (S)-2,3,4,5-tetrahydropyridine-2,6-dicarboxylate:NAD(P)+ oxidoreductase, EC 1.3.1.26
   NADP + tetrahydrodipicolinate <=> NADPH + H+ + Dihydrodipicolinate  (cytosol)
   Genes: mkn:MKAN_24990 or mkn:MKAN_25005

Genes: mkn:MKAN_07065, slau:SLA_1436, mkn:MKAN_07060, hgi:ABY42_18025, sgg:SGGBAA2069_c18030, nml:Namu_3879, mkn:MKAN_08485, caer:CSV91_01285, alo:CRK58265, odi:ODI_R2449, mkn:MKAN_06420, mkn:MKAN_24990, mkn:MKAN_25005, sus:Acid_0291, sgb:WQO_12230, kbs:EPA93_25850, mas:Mahau_2250, mkn:MKAN_28200, mkn:MKAN_09640, crd:CRES_0728, mkn:MKAN_02715, dsf:UWK_01734, halk:CUU95_12670, mkn:MKAN_02710, hmo:HM1_1592, net:Neut_0908, msm:MSMEG_4632, dal:Dalk_4525, mkn:MKAN_25250